Reactions with no subsystem in an organism or community that the file does not name (part 7 of 106)
Subsystem of modelKMX_SOD (edkerk/pcSecYeastSpecies), a genome-scale metabolic model of an organism or community that the file does not name. It holds 17127 reactions and 738 genes.

1294. (S)-3-Hydroxyhexadecanoyl-CoA:NAD+ oxidoreductase
   NAD + (S)-3-hydroxypalmitoyl-CoA -> H+ + NADH + 3-oxopalmitoyl-CoA  (cytoplasm)
   Genes: KLMA_30357

1295. (S)-3-Hydroxyhexadecanoyl-CoA:NAD+ oxidoreductase
   H+ + NADH + 3-oxopalmitoyl-CoA -> NAD + (S)-3-hydroxypalmitoyl-CoA  (cytoplasm)
   Genes: KLMA_30357

1296. (S)-3-Hydroxyhexadecanoyl-CoA hydro-lyase
   (S)-3-hydroxypalmitoyl-CoA -> H2O + hexadec-2-enoyl-CoA  (cytoplasm)
   Genes: KLMA_70426

1297. 4alpha-methylzymosterol-4-carboxylate[c]+NADP(+)[c]=>3-dehydro-4-methylzymosterol[c]+carbon dioxide[c]+H+[c]+NADPH[c]
   NADP(+) + 4alpha-methylzymosterol-4-carboxylate -> CO2 + H+ + NADPH + 3-dehydro-4-methylzymosterol  (cytoplasm)
   Genes: KLMA_40026

1298. 4alpha-methylzymosterol:NADP+ 3-oxidoreductase
   H+ + NADPH + 3-dehydro-4-methylzymosterol -> NADP(+) + 4alpha-methylzymosterol  (cytoplasm)
   Genes: KLMA_40163

1299. 4alpha-methylzymosterol[c]+3 H+[c]+3 NADPH[c]+3 oxygen[c] => carbon dioxide[c]+4 H2O[c]+3 NADP(+)[c]+zymosterol[c]
   3 H+ + 3 NADPH + 3 oxygen + 4alpha-methylzymosterol -> CO2 + 4 H2O + 3 NADP(+) + zymosterol  (cytoplasm)

1300. (5Z,13E)-(15S)-9alpha,11alpha,15-trihydroxyprosta-5,13-dienoate:NADP+ 9-oxidoreductase;
   NADP(+) + prostaglandin F2alpha -> H+ + NADPH + prostaglandin E2  (cytoplasm)
   Genes: KLMA_10783

1301. Succinate-semialdehyde:NADP+ oxidoreductase
   H2O + NADP(+) + succinic semialdehyde -> 2 H+ + NADPH + succinate  (cytoplasm)
   Genes: KLMA_30136

1302. Succinate-semialdehyde:NADP+ oxidoreductase
   H2O + NADP(+) + succinic semialdehyde -> 2 H+ + NADPH + succinate  (cytoplasm)
   Genes: KLMA_60125

1303. D-Glycerate:NADP+ 2-oxidoreductase
   NADP(+) + D-glycerate -> H+ + NADPH + hydroxypyruvate  (cytoplasm)
   Genes: KLMA_10097

1304. D-Glycerate:NAD+ 2-oxidoreductase
   H+ + NADH + hydroxypyruvate -> NAD + D-glycerate  (cytoplasm)
   Genes: KLMA_10097

1305. D-Glycerate:NAD+ 2-oxidoreductase
   NAD + D-glycerate -> H+ + NADH + hydroxypyruvate  (cytoplasm)
   Genes: KLMA_10097

1306. D-Glycerate:NADP+ 2-oxidoreductase
   H+ + NADPH + hydroxypyruvate -> NADP(+) + D-glycerate  (cytoplasm)
   Genes: KLMA_10097

1307. L-homoserine:NADP+ oxidoreductase
   NADP(+) + L-homoserine -> H+ + NADPH + L-aspartate 4-semialdehyde  (cytoplasm)
   Genes: KLMA_40491

1308. L-Homoserine:NAD+ oxidoreductase
   H+ + NADH + L-aspartate 4-semialdehyde -> NAD + L-homoserine  (cytoplasm)
   Genes: KLMA_40491

1309. ATP:L-homoserine O-phosphotransferase
   ATP + L-homoserine -> H+ + ADP + O-phospho-L-homoserine  (cytoplasm)
   Genes: KLMA_20086

1310. O-phospho-L-homoserine phosphate-lyase (adding water;L-threonine-forming)
   H2O + O-phospho-L-homoserine -> phosphate + L-threonine  (cytoplasm)
   Genes: KLMA_30491

1311. L-threonine acetaldehyde-lyase (glycine-forming)
   L-threonine -> acetaldehyde + L-glycine  (cytoplasm)
   Genes: KLMA_10781

1312. Ethanol:NADP+ oxidoreductase
   H+ + acetaldehyde + NADPH -> NADP(+) + ethanol  (cytoplasm)
   Genes: KLMA_80306

1313. 4-Hydroxyphenylacetaldehyde:NADP+ oxidoreductase
   H2O + NADP(+) + 4-hydroxyphenylacetaldehyde -> H+ + NADPH + 4-hydroxyphenylacetate  (cytoplasm)
   Genes: KLMA_20673

1314. 4-Hydroxyphenylacetaldehyde:NAD+ oxidoreductase
   H+ + NADH + 4-hydroxyphenylacetate -> H2O + NAD + 4-hydroxyphenylacetaldehyde  (cytoplasm)
   Genes: KLMA_20673

1315. 4-Hydroxyphenylacetaldehyde:NAD+ oxidoreductase
   H2O + NAD + 4-hydroxyphenylacetaldehyde -> H+ + NADH + 4-hydroxyphenylacetate  (cytoplasm)
   Genes: KLMA_20673

1316. 4-Hydroxyphenylacetaldehyde:NAD+ oxidoreductase
   H+ + NADH + 4-hydroxyphenylacetate -> H2O + NAD + 4-hydroxyphenylacetaldehyde  (cytoplasm)
   Genes: KLMA_50012

1317. 4-Hydroxyphenylacetaldehyde:NAD+ oxidoreductase
   H2O + NAD + 4-hydroxyphenylacetaldehyde -> H+ + NADH + 4-hydroxyphenylacetate  (cytoplasm)
   Genes: KLMA_50012

1318. 4-Hydroxyphenylacetaldehyde:NAD+ oxidoreductase
   H+ + NADH + 4-hydroxyphenylacetate -> H2O + NAD + 4-hydroxyphenylacetaldehyde  (cytoplasm)
   Genes: KLMA_40404

1319. 4-Hydroxyphenylacetaldehyde:NAD+ oxidoreductase
   H2O + NAD + 4-hydroxyphenylacetaldehyde -> H+ + NADH + 4-hydroxyphenylacetate  (cytoplasm)
   Genes: KLMA_40404

1320. 4-Hydroxyphenylacetaldehyde:NAD+ oxidoreductase
   H+ + NADH + 4-hydroxyphenylacetate -> H2O + NAD + 4-hydroxyphenylacetaldehyde  (cytoplasm)
   Genes: KLMA_10742

1321. 4-Hydroxyphenylacetaldehyde:NAD+ oxidoreductase
   H2O + NAD + 4-hydroxyphenylacetaldehyde -> H+ + NADH + 4-hydroxyphenylacetate  (cytoplasm)
   Genes: KLMA_10742

1322. 4-Hydroxyphenylacetaldehyde:NAD+ oxidoreductase
   H+ + NADH + 4-hydroxyphenylacetate -> H2O + NAD + 4-hydroxyphenylacetaldehyde  (cytoplasm)
   Genes: KLMA_20672

1323. 4-Hydroxyphenylacetaldehyde:NAD+ oxidoreductase
   H2O + NAD + 4-hydroxyphenylacetaldehyde -> H+ + NADH + 4-hydroxyphenylacetate  (cytoplasm)
   Genes: KLMA_20672

1324. 4-Hydroxyphenylacetaldehyde:NADP+ oxidoreductase
   H+ + NADPH + 4-hydroxyphenylacetate -> H2O + NADP(+) + 4-hydroxyphenylacetaldehyde  (cytoplasm)
   Genes: KLMA_20673

1325. 4-Hydroxyphenylacetaldehyde:NADP+ oxidoreductase
   H2O + NADP(+) + 4-hydroxyphenylacetaldehyde -> H+ + NADPH + 4-hydroxyphenylacetate  (cytoplasm)
   Genes: KLMA_50012

1326. 4-Hydroxyphenylacetaldehyde:NADP+ oxidoreductase
   H+ + NADPH + 4-hydroxyphenylacetate -> H2O + NADP(+) + 4-hydroxyphenylacetaldehyde  (cytoplasm)
   Genes: KLMA_50012

1327. 4-Hydroxyphenylacetaldehyde:NADP+ oxidoreductase
   H2O + NADP(+) + 4-hydroxyphenylacetaldehyde -> H+ + NADPH + 4-hydroxyphenylacetate  (cytoplasm)
   Genes: KLMA_40404

1328. 4-Hydroxyphenylacetaldehyde:NADP+ oxidoreductase
   H+ + NADPH + 4-hydroxyphenylacetate -> H2O + NADP(+) + 4-hydroxyphenylacetaldehyde  (cytoplasm)
   Genes: KLMA_40404

1329. 4-Hydroxyphenylacetaldehyde:NADP+ oxidoreductase
   H2O + NADP(+) + 4-hydroxyphenylacetaldehyde -> H+ + NADPH + 4-hydroxyphenylacetate  (cytoplasm)
   Genes: KLMA_10742

1330. 4-Hydroxyphenylacetaldehyde:NADP+ oxidoreductase
   H+ + NADPH + 4-hydroxyphenylacetate -> H2O + NADP(+) + 4-hydroxyphenylacetaldehyde  (cytoplasm)
   Genes: KLMA_10742

1331. 4-Hydroxyphenylacetaldehyde:NADP+ oxidoreductase
   H2O + NADP(+) + 4-hydroxyphenylacetaldehyde -> H+ + NADPH + 4-hydroxyphenylacetate  (cytoplasm)
   Genes: KLMA_20672

1332. 4-Hydroxyphenylacetaldehyde:NADP+ oxidoreductase
   H+ + NADPH + 4-hydroxyphenylacetate -> H2O + NADP(+) + 4-hydroxyphenylacetaldehyde  (cytoplasm)
   Genes: KLMA_20672

1333. 3,4-Dihydroxyphenylacetaldehyde:NADP+ oxidoreductase
   H2O + NADP(+) + 3,4-dihydroxyphenylacetaldehyde -> H+ + NADPH + 3,4-dihydroxyphenylacetate  (cytoplasm)
   Genes: KLMA_20673

1334. 3,4-Dihydroxyphenylacetaldehyde:NAD+ oxidoreductase
   H+ + NADH + 3,4-dihydroxyphenylacetate -> H2O + NAD + 3,4-dihydroxyphenylacetaldehyde  (cytoplasm)
   Genes: KLMA_20673

1335. 3,4-Dihydroxyphenylacetaldehyde:NAD+ oxidoreductase
   H2O + NAD + 3,4-dihydroxyphenylacetaldehyde -> H+ + NADH + 3,4-dihydroxyphenylacetate  (cytoplasm)
   Genes: KLMA_20673

1336. 3,4-Dihydroxyphenylacetaldehyde:NAD+ oxidoreductase
   H+ + NADH + 3,4-dihydroxyphenylacetate -> H2O + NAD + 3,4-dihydroxyphenylacetaldehyde  (cytoplasm)
   Genes: KLMA_50012

1337. 3,4-Dihydroxyphenylacetaldehyde:NAD+ oxidoreductase
   H2O + NAD + 3,4-dihydroxyphenylacetaldehyde -> H+ + NADH + 3,4-dihydroxyphenylacetate  (cytoplasm)
   Genes: KLMA_50012

1338. 3,4-Dihydroxyphenylacetaldehyde:NAD+ oxidoreductase
   H+ + NADH + 3,4-dihydroxyphenylacetate -> H2O + NAD + 3,4-dihydroxyphenylacetaldehyde  (cytoplasm)
   Genes: KLMA_40404

1339. 3,4-Dihydroxyphenylacetaldehyde:NAD+ oxidoreductase
   H2O + NAD + 3,4-dihydroxyphenylacetaldehyde -> H+ + NADH + 3,4-dihydroxyphenylacetate  (cytoplasm)
   Genes: KLMA_40404

1340. 3,4-Dihydroxyphenylacetaldehyde:NAD+ oxidoreductase
   H+ + NADH + 3,4-dihydroxyphenylacetate -> H2O + NAD + 3,4-dihydroxyphenylacetaldehyde  (cytoplasm)
   Genes: KLMA_10742

1341. 3,4-Dihydroxyphenylacetaldehyde:NAD+ oxidoreductase
   H2O + NAD + 3,4-dihydroxyphenylacetaldehyde -> H+ + NADH + 3,4-dihydroxyphenylacetate  (cytoplasm)
   Genes: KLMA_10742

1342. 3,4-Dihydroxyphenylacetaldehyde:NAD+ oxidoreductase
   H+ + NADH + 3,4-dihydroxyphenylacetate -> H2O + NAD + 3,4-dihydroxyphenylacetaldehyde  (cytoplasm)
   Genes: KLMA_20672

1343. 3,4-Dihydroxyphenylacetaldehyde:NAD+ oxidoreductase
   H2O + NAD + 3,4-dihydroxyphenylacetaldehyde -> H+ + NADH + 3,4-dihydroxyphenylacetate  (cytoplasm)
   Genes: KLMA_20672

1344. 3,4-Dihydroxyphenylacetaldehyde:NADP+ oxidoreductase
   H+ + NADPH + 3,4-dihydroxyphenylacetate -> H2O + NADP(+) + 3,4-dihydroxyphenylacetaldehyde  (cytoplasm)
   Genes: KLMA_20673

1345. 3,4-Dihydroxyphenylacetaldehyde:NADP+ oxidoreductase
   H2O + NADP(+) + 3,4-dihydroxyphenylacetaldehyde -> H+ + NADPH + 3,4-dihydroxyphenylacetate  (cytoplasm)
   Genes: KLMA_50012

1346. 3,4-Dihydroxyphenylacetaldehyde:NADP+ oxidoreductase
   H+ + NADPH + 3,4-dihydroxyphenylacetate -> H2O + NADP(+) + 3,4-dihydroxyphenylacetaldehyde  (cytoplasm)
   Genes: KLMA_50012

1347. 3,4-Dihydroxyphenylacetaldehyde:NADP+ oxidoreductase
   H2O + NADP(+) + 3,4-dihydroxyphenylacetaldehyde -> H+ + NADPH + 3,4-dihydroxyphenylacetate  (cytoplasm)
   Genes: KLMA_40404

1348. 3,4-Dihydroxyphenylacetaldehyde:NADP+ oxidoreductase
   H+ + NADPH + 3,4-dihydroxyphenylacetate -> H2O + NADP(+) + 3,4-dihydroxyphenylacetaldehyde  (cytoplasm)
   Genes: KLMA_40404

1349. 3,4-Dihydroxyphenylacetaldehyde:NADP+ oxidoreductase
   H2O + NADP(+) + 3,4-dihydroxyphenylacetaldehyde -> H+ + NADPH + 3,4-dihydroxyphenylacetate  (cytoplasm)
   Genes: KLMA_10742

1350. 3,4-Dihydroxyphenylacetaldehyde:NADP+ oxidoreductase
   H+ + NADPH + 3,4-dihydroxyphenylacetate -> H2O + NADP(+) + 3,4-dihydroxyphenylacetaldehyde  (cytoplasm)
   Genes: KLMA_10742

1351. 3,4-Dihydroxyphenylacetaldehyde:NADP+ oxidoreductase
   H2O + NADP(+) + 3,4-dihydroxyphenylacetaldehyde -> H+ + NADPH + 3,4-dihydroxyphenylacetate  (cytoplasm)
   Genes: KLMA_20672

1352. 3,4-Dihydroxyphenylacetaldehyde:NADP+ oxidoreductase
   H+ + NADPH + 3,4-dihydroxyphenylacetate -> H2O + NADP(+) + 3,4-dihydroxyphenylacetaldehyde  (cytoplasm)
   Genes: KLMA_20672

1353. 3,4-Dihydroxymandelaldehyde:NADP+ oxidoreductase
   H2O + NADP(+) + 3,4-dihydroxymandelaldehyde -> H+ + NADPH + 3,4-dihydroxymandelate  (cytoplasm)
   Genes: KLMA_20673

1354. 3,4-Dihydroxymandelaldehyde:NAD+ oxidoreductase
   H+ + NADH + 3,4-dihydroxymandelate -> H2O + NAD + 3,4-dihydroxymandelaldehyde  (cytoplasm)
   Genes: KLMA_20673

1355. 3,4-dihydroxyphenylethyleneglycol:NAD+ oxidoreductase
   H+ + NADH + 3,4-dihydroxymandelaldehyde -> NAD + 3,4-dihydroxyphenylethyleneglycol  (cytoplasm)
   Genes: KLMA_40102

1356. 3,4-dihydroxyphenylethyleneglycol:NAD+ oxidoreductase
   NAD + 3,4-dihydroxyphenylethyleneglycol -> H+ + NADH + 3,4-dihydroxymandelaldehyde  (cytoplasm)
   Genes: KLMA_40102

1357. 3,4-dihydroxyphenylethyleneglycol:NAD+ oxidoreductase
   H+ + NADH + 3,4-dihydroxymandelaldehyde -> NAD + 3,4-dihydroxyphenylethyleneglycol  (cytoplasm)
   Genes: KLMA_40220

1358. 3,4-dihydroxyphenylethyleneglycol:NAD+ oxidoreductase
   NAD + 3,4-dihydroxyphenylethyleneglycol -> H+ + NADH + 3,4-dihydroxymandelaldehyde  (cytoplasm)
   Genes: KLMA_40220

1359. 3,4-dihydroxyphenylethyleneglycol:NAD+ oxidoreductase
   H+ + NADH + 3,4-dihydroxymandelaldehyde -> NAD + 3,4-dihydroxyphenylethyleneglycol  (cytoplasm)
   Genes: KLMA_80306

1360. 3,4-dihydroxyphenylethyleneglycol:NAD+ oxidoreductase
   NAD + 3,4-dihydroxyphenylethyleneglycol -> H+ + NADH + 3,4-dihydroxymandelaldehyde  (cytoplasm)
   Genes: KLMA_80306

1361. 3,4-dihydroxyphenylethyleneglycol:NAD+ oxidoreductase
   H+ + NADH + 3,4-dihydroxymandelaldehyde -> NAD + 3,4-dihydroxyphenylethyleneglycol  (cytoplasm)
   Genes: KLMA_20158

1362. 3,4-dihydroxyphenylethyleneglycol:NAD+ oxidoreductase
   NAD + 3,4-dihydroxyphenylethyleneglycol -> H+ + NADH + 3,4-dihydroxymandelaldehyde  (cytoplasm)
   Genes: KLMA_20158

1363. 3,4-dihydroxyphenylethyleneglycol:NAD+ oxidoreductase
   H+ + NADH + 3,4-dihydroxymandelaldehyde -> NAD + 3,4-dihydroxyphenylethyleneglycol  (cytoplasm)
   Genes: KLMA_20005

1364. 3,4-dihydroxyphenylethyleneglycol:NAD+ oxidoreductase
   NAD + 3,4-dihydroxyphenylethyleneglycol -> H+ + NADH + 3,4-dihydroxymandelaldehyde  (cytoplasm)
   Genes: KLMA_20005

1365. 3,4-dihydroxyphenylethyleneglycol:NAD+ oxidoreductase
   H+ + NADH + 3,4-dihydroxymandelaldehyde -> NAD + 3,4-dihydroxyphenylethyleneglycol  (cytoplasm)
   Genes: KLMA_50315

1366. 3,4-dihydroxyphenylethyleneglycol:NAD+ oxidoreductase
   NAD + 3,4-dihydroxyphenylethyleneglycol -> H+ + NADH + 3,4-dihydroxymandelaldehyde  (cytoplasm)
   Genes: KLMA_50315

1367. 3,4-dihydroxyphenylethyleneglycol:NAD+ oxidoreductase
   H+ + NADH + 3,4-dihydroxymandelaldehyde -> NAD + 3,4-dihydroxyphenylethyleneglycol  (cytoplasm)
   Genes: KLMA_40624

1368. 3,4-dihydroxyphenylethyleneglycol:NAD+ oxidoreductase
   NAD + 3,4-dihydroxyphenylethyleneglycol -> H+ + NADH + 3,4-dihydroxymandelaldehyde  (cytoplasm)
   Genes: KLMA_40624

1369. 3,4-Dihydroxymandelaldehyde:NAD+ oxidoreductase
   H2O + NAD + 3,4-dihydroxymandelaldehyde -> H+ + NADH + 3,4-dihydroxymandelate  (cytoplasm)
   Genes: KLMA_20673

1370. 3,4-Dihydroxymandelaldehyde:NAD+ oxidoreductase
   H+ + NADH + 3,4-dihydroxymandelate -> H2O + NAD + 3,4-dihydroxymandelaldehyde  (cytoplasm)
   Genes: KLMA_50012

1371. 3,4-Dihydroxymandelaldehyde:NAD+ oxidoreductase
   H2O + NAD + 3,4-dihydroxymandelaldehyde -> H+ + NADH + 3,4-dihydroxymandelate  (cytoplasm)
   Genes: KLMA_50012

1372. 3,4-Dihydroxymandelaldehyde:NAD+ oxidoreductase
   H+ + NADH + 3,4-dihydroxymandelate -> H2O + NAD + 3,4-dihydroxymandelaldehyde  (cytoplasm)
   Genes: KLMA_40404

1373. 3,4-Dihydroxymandelaldehyde:NAD+ oxidoreductase
   H2O + NAD + 3,4-dihydroxymandelaldehyde -> H+ + NADH + 3,4-dihydroxymandelate  (cytoplasm)
   Genes: KLMA_40404

1374. 3,4-Dihydroxymandelaldehyde:NAD+ oxidoreductase
   H+ + NADH + 3,4-dihydroxymandelate -> H2O + NAD + 3,4-dihydroxymandelaldehyde  (cytoplasm)
   Genes: KLMA_10742

1375. 3,4-Dihydroxymandelaldehyde:NAD+ oxidoreductase
   H2O + NAD + 3,4-dihydroxymandelaldehyde -> H+ + NADH + 3,4-dihydroxymandelate  (cytoplasm)
   Genes: KLMA_10742

1376. 3,4-Dihydroxymandelaldehyde:NAD+ oxidoreductase
   H+ + NADH + 3,4-dihydroxymandelate -> H2O + NAD + 3,4-dihydroxymandelaldehyde  (cytoplasm)
   Genes: KLMA_20672

1377. 3,4-Dihydroxymandelaldehyde:NAD+ oxidoreductase
   H2O + NAD + 3,4-dihydroxymandelaldehyde -> H+ + NADH + 3,4-dihydroxymandelate  (cytoplasm)
   Genes: KLMA_20672

1378. 3,4-Dihydroxymandelaldehyde:NADP+ oxidoreductase
   H+ + NADPH + 3,4-dihydroxymandelate -> H2O + NADP(+) + 3,4-dihydroxymandelaldehyde  (cytoplasm)
   Genes: KLMA_20673

1379. 3,4-Dihydroxymandelaldehyde:NADP+ oxidoreductase
   H2O + NADP(+) + 3,4-dihydroxymandelaldehyde -> H+ + NADPH + 3,4-dihydroxymandelate  (cytoplasm)
   Genes: KLMA_50012

1380. 3,4-Dihydroxymandelaldehyde:NADP+ oxidoreductase
   H+ + NADPH + 3,4-dihydroxymandelate -> H2O + NADP(+) + 3,4-dihydroxymandelaldehyde  (cytoplasm)
   Genes: KLMA_50012

1381. 3,4-Dihydroxymandelaldehyde:NADP+ oxidoreductase
   H2O + NADP(+) + 3,4-dihydroxymandelaldehyde -> H+ + NADPH + 3,4-dihydroxymandelate  (cytoplasm)
   Genes: KLMA_40404

1382. 3,4-Dihydroxymandelaldehyde:NADP+ oxidoreductase
   H+ + NADPH + 3,4-dihydroxymandelate -> H2O + NADP(+) + 3,4-dihydroxymandelaldehyde  (cytoplasm)
   Genes: KLMA_40404

1383. 3,4-Dihydroxymandelaldehyde:NADP+ oxidoreductase
   H2O + NADP(+) + 3,4-dihydroxymandelaldehyde -> H+ + NADPH + 3,4-dihydroxymandelate  (cytoplasm)
   Genes: KLMA_10742

1384. 3,4-Dihydroxymandelaldehyde:NADP+ oxidoreductase
   H+ + NADPH + 3,4-dihydroxymandelate -> H2O + NADP(+) + 3,4-dihydroxymandelaldehyde  (cytoplasm)
   Genes: KLMA_10742

1385. 3,4-Dihydroxymandelaldehyde:NADP+ oxidoreductase
   H2O + NADP(+) + 3,4-dihydroxymandelaldehyde -> H+ + NADPH + 3,4-dihydroxymandelate  (cytoplasm)
   Genes: KLMA_20672

1386. 3,4-Dihydroxymandelaldehyde:NADP+ oxidoreductase
   H+ + NADPH + 3,4-dihydroxymandelate -> H2O + NADP(+) + 3,4-dihydroxymandelaldehyde  (cytoplasm)
   Genes: KLMA_20672

1387. 3-Methoxy-4-hydroxyphenylacetaldehyde:NADP+ oxidoreductase
   H2O + NADP(+) + 3-methoxy-4-hydroxyphenylacetaldehyde -> H+ + NADPH + homovanillate  (cytoplasm)
   Genes: KLMA_20673

1388. 3-Methoxy-4-hydroxyphenylacetaldehyde:NAD+ oxidoreductase
   H+ + NADH + homovanillate -> H2O + NAD + 3-methoxy-4-hydroxyphenylacetaldehyde  (cytoplasm)
   Genes: KLMA_20673

1389. 3-Methoxy-4-hydroxyphenylacetaldehyde:NAD+ oxidoreductase
   H2O + NAD + 3-methoxy-4-hydroxyphenylacetaldehyde -> H+ + NADH + homovanillate  (cytoplasm)
   Genes: KLMA_20673

1390. 3-Methoxy-4-hydroxyphenylacetaldehyde:NAD+ oxidoreductase
   H+ + NADH + homovanillate -> H2O + NAD + 3-methoxy-4-hydroxyphenylacetaldehyde  (cytoplasm)
   Genes: KLMA_50012

1391. 3-Methoxy-4-hydroxyphenylacetaldehyde:NAD+ oxidoreductase
   H2O + NAD + 3-methoxy-4-hydroxyphenylacetaldehyde -> H+ + NADH + homovanillate  (cytoplasm)
   Genes: KLMA_50012

1392. 3-Methoxy-4-hydroxyphenylacetaldehyde:NAD+ oxidoreductase
   H+ + NADH + homovanillate -> H2O + NAD + 3-methoxy-4-hydroxyphenylacetaldehyde  (cytoplasm)
   Genes: KLMA_40404

1393. 3-Methoxy-4-hydroxyphenylacetaldehyde:NAD+ oxidoreductase
   H2O + NAD + 3-methoxy-4-hydroxyphenylacetaldehyde -> H+ + NADH + homovanillate  (cytoplasm)
   Genes: KLMA_40404

1394. 3-Methoxy-4-hydroxyphenylacetaldehyde:NAD+ oxidoreductase
   H+ + NADH + homovanillate -> H2O + NAD + 3-methoxy-4-hydroxyphenylacetaldehyde  (cytoplasm)
   Genes: KLMA_10742

1395. 3-Methoxy-4-hydroxyphenylacetaldehyde:NAD+ oxidoreductase
   H2O + NAD + 3-methoxy-4-hydroxyphenylacetaldehyde -> H+ + NADH + homovanillate  (cytoplasm)
   Genes: KLMA_10742

1396. 3-Methoxy-4-hydroxyphenylacetaldehyde:NAD+ oxidoreductase
   H+ + NADH + homovanillate -> H2O + NAD + 3-methoxy-4-hydroxyphenylacetaldehyde  (cytoplasm)
   Genes: KLMA_20672

1397. 3-Methoxy-4-hydroxyphenylacetaldehyde:NAD+ oxidoreductase
   H2O + NAD + 3-methoxy-4-hydroxyphenylacetaldehyde -> H+ + NADH + homovanillate  (cytoplasm)
   Genes: KLMA_20672

1398. 3-Methoxy-4-hydroxyphenylacetaldehyde:NADP+ oxidoreductase
   H+ + NADPH + homovanillate -> H2O + NADP(+) + 3-methoxy-4-hydroxyphenylacetaldehyde  (cytoplasm)
   Genes: KLMA_20673

1399. 3-Methoxy-4-hydroxyphenylacetaldehyde:NADP+ oxidoreductase
   H2O + NADP(+) + 3-methoxy-4-hydroxyphenylacetaldehyde -> H+ + NADPH + homovanillate  (cytoplasm)
   Genes: KLMA_50012

1400. 3-Methoxy-4-hydroxyphenylacetaldehyde:NADP+ oxidoreductase
   H+ + NADPH + homovanillate -> H2O + NADP(+) + 3-methoxy-4-hydroxyphenylacetaldehyde  (cytoplasm)
   Genes: KLMA_50012

1401. 3-Methoxy-4-hydroxyphenylacetaldehyde:NADP+ oxidoreductase
   H2O + NADP(+) + 3-methoxy-4-hydroxyphenylacetaldehyde -> H+ + NADPH + homovanillate  (cytoplasm)
   Genes: KLMA_40404

1402. 3-Methoxy-4-hydroxyphenylacetaldehyde:NADP+ oxidoreductase
   H+ + NADPH + homovanillate -> H2O + NADP(+) + 3-methoxy-4-hydroxyphenylacetaldehyde  (cytoplasm)
   Genes: KLMA_40404

1403. 3-Methoxy-4-hydroxyphenylacetaldehyde:NADP+ oxidoreductase
   H2O + NADP(+) + 3-methoxy-4-hydroxyphenylacetaldehyde -> H+ + NADPH + homovanillate  (cytoplasm)
   Genes: KLMA_10742

1404. 3-Methoxy-4-hydroxyphenylacetaldehyde:NADP+ oxidoreductase
   H+ + NADPH + homovanillate -> H2O + NADP(+) + 3-methoxy-4-hydroxyphenylacetaldehyde  (cytoplasm)
   Genes: KLMA_10742

1405. 3-Methoxy-4-hydroxyphenylacetaldehyde:NADP+ oxidoreductase
   H2O + NADP(+) + 3-methoxy-4-hydroxyphenylacetaldehyde -> H+ + NADPH + homovanillate  (cytoplasm)
   Genes: KLMA_20672

1406. 3-Methoxy-4-hydroxyphenylacetaldehyde:NADP+ oxidoreductase
   H+ + NADPH + homovanillate -> H2O + NADP(+) + 3-methoxy-4-hydroxyphenylacetaldehyde  (cytoplasm)
   Genes: KLMA_20672

1407. 3-Methoxy-4-hydroxyphenylglycolaldehyde:NADP+ oxidoreductase
   H2O + NADP(+) + 3-methoxy-4-hydroxyphenylglycolaldehyde -> H+ + NADPH + 3-methoxy-4-hydroxymandelate  (cytoplasm)
   Genes: KLMA_20673

1408. 3-Methoxy-4-hydroxyphenylglycolaldehyde:NAD+ oxidoreductase
   H+ + NADH + 3-methoxy-4-hydroxymandelate -> H2O + NAD + 3-methoxy-4-hydroxyphenylglycolaldehyde  (cytoplasm)
   Genes: KLMA_20673

1409. 3-Methoxy-4-hydroxyphenylglycolaldehyde:NAD+ oxidoreductase
   H2O + NAD + 3-methoxy-4-hydroxyphenylglycolaldehyde -> H+ + NADH + 3-methoxy-4-hydroxymandelate  (cytoplasm)
   Genes: KLMA_20673

1410. 3-Methoxy-4-hydroxyphenylglycolaldehyde:NAD+ oxidoreductase
   H+ + NADH + 3-methoxy-4-hydroxymandelate -> H2O + NAD + 3-methoxy-4-hydroxyphenylglycolaldehyde  (cytoplasm)
   Genes: KLMA_50012

1411. 3-Methoxy-4-hydroxyphenylglycolaldehyde:NAD+ oxidoreductase
   H2O + NAD + 3-methoxy-4-hydroxyphenylglycolaldehyde -> H+ + NADH + 3-methoxy-4-hydroxymandelate  (cytoplasm)
   Genes: KLMA_50012

1412. 3-Methoxy-4-hydroxyphenylglycolaldehyde:NAD+ oxidoreductase
   H+ + NADH + 3-methoxy-4-hydroxymandelate -> H2O + NAD + 3-methoxy-4-hydroxyphenylglycolaldehyde  (cytoplasm)
   Genes: KLMA_40404

1413. 3-Methoxy-4-hydroxyphenylglycolaldehyde:NAD+ oxidoreductase
   H2O + NAD + 3-methoxy-4-hydroxyphenylglycolaldehyde -> H+ + NADH + 3-methoxy-4-hydroxymandelate  (cytoplasm)
   Genes: KLMA_40404

1414. 3-Methoxy-4-hydroxyphenylglycolaldehyde:NAD+ oxidoreductase
   H+ + NADH + 3-methoxy-4-hydroxymandelate -> H2O + NAD + 3-methoxy-4-hydroxyphenylglycolaldehyde  (cytoplasm)
   Genes: KLMA_10742

1415. 3-Methoxy-4-hydroxyphenylglycolaldehyde:NAD+ oxidoreductase
   H2O + NAD + 3-methoxy-4-hydroxyphenylglycolaldehyde -> H+ + NADH + 3-methoxy-4-hydroxymandelate  (cytoplasm)
   Genes: KLMA_10742

1416. 3-Methoxy-4-hydroxyphenylglycolaldehyde:NAD+ oxidoreductase
   H+ + NADH + 3-methoxy-4-hydroxymandelate -> H2O + NAD + 3-methoxy-4-hydroxyphenylglycolaldehyde  (cytoplasm)
   Genes: KLMA_20672

1417. 3-Methoxy-4-hydroxyphenylglycolaldehyde:NAD+ oxidoreductase
   H2O + NAD + 3-methoxy-4-hydroxyphenylglycolaldehyde -> H+ + NADH + 3-methoxy-4-hydroxymandelate  (cytoplasm)
   Genes: KLMA_20672

1418. 3-Methoxy-4-hydroxyphenylglycolaldehyde:NADP+ oxidoreductase
   H+ + NADPH + 3-methoxy-4-hydroxymandelate -> H2O + NADP(+) + 3-methoxy-4-hydroxyphenylglycolaldehyde  (cytoplasm)
   Genes: KLMA_20673

1419. 3-Methoxy-4-hydroxyphenylglycolaldehyde:NADP+ oxidoreductase
   H2O + NADP(+) + 3-methoxy-4-hydroxyphenylglycolaldehyde -> H+ + NADPH + 3-methoxy-4-hydroxymandelate  (cytoplasm)
   Genes: KLMA_50012

1420. 3-Methoxy-4-hydroxyphenylglycolaldehyde:NADP+ oxidoreductase
   H+ + NADPH + 3-methoxy-4-hydroxymandelate -> H2O + NADP(+) + 3-methoxy-4-hydroxyphenylglycolaldehyde  (cytoplasm)
   Genes: KLMA_50012

1421. 3-Methoxy-4-hydroxyphenylglycolaldehyde:NADP+ oxidoreductase
   H2O + NADP(+) + 3-methoxy-4-hydroxyphenylglycolaldehyde -> H+ + NADPH + 3-methoxy-4-hydroxymandelate  (cytoplasm)
   Genes: KLMA_40404

1422. 3-Methoxy-4-hydroxyphenylglycolaldehyde:NADP+ oxidoreductase
   H+ + NADPH + 3-methoxy-4-hydroxymandelate -> H2O + NADP(+) + 3-methoxy-4-hydroxyphenylglycolaldehyde  (cytoplasm)
   Genes: KLMA_40404

1423. 3-Methoxy-4-hydroxyphenylglycolaldehyde:NADP+ oxidoreductase
   H2O + NADP(+) + 3-methoxy-4-hydroxyphenylglycolaldehyde -> H+ + NADPH + 3-methoxy-4-hydroxymandelate  (cytoplasm)
   Genes: KLMA_10742

1424. 3-Methoxy-4-hydroxyphenylglycolaldehyde:NADP+ oxidoreductase
   H+ + NADPH + 3-methoxy-4-hydroxymandelate -> H2O + NADP(+) + 3-methoxy-4-hydroxyphenylglycolaldehyde  (cytoplasm)
   Genes: KLMA_10742

1425. 3-Methoxy-4-hydroxyphenylglycolaldehyde:NADP+ oxidoreductase
   H2O + NADP(+) + 3-methoxy-4-hydroxyphenylglycolaldehyde -> H+ + NADPH + 3-methoxy-4-hydroxymandelate  (cytoplasm)
   Genes: KLMA_20672

1426. 3-Methoxy-4-hydroxyphenylglycolaldehyde:NADP+ oxidoreductase
   H+ + NADPH + 3-methoxy-4-hydroxymandelate -> H2O + NADP(+) + 3-methoxy-4-hydroxyphenylglycolaldehyde  (cytoplasm)
   Genes: KLMA_20672

1427. Aldehyde:NADP+ oxidoreductase
   H2O + NADP(+) + phenylacetaldehyde -> 2 H+ + NADPH + phenylacetic acid  (cytoplasm)
   Genes: KLMA_50012

1428. Aldehyde:NADP+ oxidoreductase
   2 H+ + NADPH + phenylacetic acid -> H2O + NADP(+) + phenylacetaldehyde  (cytoplasm)
   Genes: KLMA_50012

1429. Aldehyde:NADP+ oxidoreductase
   H2O + NADP(+) + phenylacetaldehyde -> 2 H+ + NADPH + phenylacetic acid  (cytoplasm)
   Genes: KLMA_40404

1430. Aldehyde:NADP+ oxidoreductase
   2 H+ + NADPH + phenylacetic acid -> H2O + NADP(+) + phenylacetaldehyde  (cytoplasm)
   Genes: KLMA_40404

1431. Aldehyde:NADP+ oxidoreductase
   H2O + NADP(+) + phenylacetaldehyde -> 2 H+ + NADPH + phenylacetic acid  (cytoplasm)
   Genes: KLMA_10742

1432. Aldehyde:NADP+ oxidoreductase
   2 H+ + NADPH + phenylacetic acid -> H2O + NADP(+) + phenylacetaldehyde  (cytoplasm)
   Genes: KLMA_10742

1433. Aldehyde:NADP+ oxidoreductase
   H2O + NADP(+) + phenylacetaldehyde -> 2 H+ + NADPH + phenylacetic acid  (cytoplasm)
   Genes: KLMA_20672

1434. Aldehyde:NADP+ oxidoreductase
   2 H+ + NADPH + phenylacetic acid -> H2O + NADP(+) + phenylacetaldehyde  (cytoplasm)
   Genes: KLMA_20672

1435. Prephenate:NADP+ oxidoreductase(decarboxylating)
   NADP(+) + prephenate -> CO2 + NADPH + 3-(4-hydroxyphenyl)pyruvate  (cytoplasm)
   Genes: KLMA_10819

1436. L-tyrosine:2-oxoglutarate aminotransferase
   L-glutamate + 3-(4-hydroxyphenyl)pyruvate -> 2-oxoglutarate + L-tyrosine  (cytoplasm)
   Genes: KLMA_20153

1437. L-Phenylalanine:2-oxoglutarate aminotransferase
   2-oxoglutarate + L-phenylalanine -> L-glutamate + keto-phenylpyruvate  (cytoplasm)
   Genes: KLMA_40083

1438. L-Phenylalanine:2-oxoglutarate aminotransferase
   L-glutamate + keto-phenylpyruvate -> 2-oxoglutarate + L-phenylalanine  (cytoplasm)
   Genes: KLMA_50151

1439. L-Phenylalanine:2-oxoglutarate aminotransferase
   2-oxoglutarate + L-phenylalanine -> L-glutamate + keto-phenylpyruvate  (cytoplasm)
   Genes: KLMA_20259

1440. L-Tryptophan:phenylpyruvate aminotransferase
   L-tryptophan + keto-phenylpyruvate -> L-phenylalanine + indole-3-pyruvate  (cytoplasm)
   Genes: KLMA_60423

1441. L-Tryptophan:2-oxoglutarate aminotransferase
   L-glutamate + indole-3-pyruvate -> 2-oxoglutarate + L-tryptophan  (cytoplasm)
   Genes: KLMA_50151

1442. L-Phenylalanine:2-oxoglutarate aminotransferase
   2-oxoglutarate + L-phenylalanine -> L-glutamate + keto-phenylpyruvate  (cytoplasm)
   Genes: KLMA_50151

1443. L-Kynurenine:2-oxoglutarate aminotransferase
   L-glutamate + 4-(2-aminophenyl)-2,4-dioxobutanoate -> H+ + 2-oxoglutarate + L-kynurenine  (cytoplasm)
   Genes: KLMA_50067

1444. 3-Hydroxy-L-kynurenine:2-oxoglutarate aminotransferase
   2-oxoglutarate + 3-hydroxy-L-kynurenine -> L-glutamate + 4-(2-amino-3-hydroxyphenyl)-2,4-dioxobutanoate  (cytoplasm)
   Genes: KLMA_50067

1445. beta-alanine:2-oxoglutarate aminotransferase
   L-glutamate + 3-oxopropanoate -> H+ + 2-oxoglutarate + beta-alanine  (cytoplasm)
   Genes: KLMA_40198

1446. L-Kynurenine:2-oxoglutarate aminotransferase
   H+ + 2-oxoglutarate + L-kynurenine -> L-glutamate + 4-(2-aminophenyl)-2,4-dioxobutanoate  (cytoplasm)
   Genes: KLMA_50067

1447. Tetrahydrofolate:L-glutamate gamma-ligase (ADP-forming)
   ATP + THF + L-glutamate -> ADP + phosphate + 5,6,7,8-tetrahydrofolyl-L-glutamic acid  (cytoplasm)
   Genes: KLMA_30111

1448. Tetrahydrofolate:L-glutamate gamma-ligase (ADP-forming)
   ADP + phosphate + 5,6,7,8-tetrahydrofolyl-L-glutamic acid -> ATP + THF + L-glutamate  (cytoplasm)
   Genes: KLMA_30111

1449. Tetrahydrofolate:L-glutamate gamma-ligase (ADP-forming)
   ATP + THF + L-glutamate -> ADP + phosphate + 5,6,7,8-tetrahydrofolyl-L-glutamic acid  (cytoplasm)
   Genes: KLMA_20202

1450. Tetrahydrofolate:L-glutamate gamma-ligase (ADP-forming)
   ADP + phosphate + 5,6,7,8-tetrahydrofolyl-L-glutamic acid -> ATP + THF + L-glutamate  (cytoplasm)
   Genes: KLMA_20202

1451. 7,8-dihydropteroate:L-glutamate ligase (ADP-forming)
   ATP + L-glutamate + 7,8-dihydropteroate -> H+ + ADP + phosphate + dihydrofolic acid  (cytoplasm)
   Genes: KLMA_30111

1452. 5,6,7,8-tetrahydrofolate:NADP+ oxidoreductase
   3 H+ + NADPH + dihydrofolic acid -> NADP(+) + THF  (cytoplasm)
   Genes: KLMA_20779

1453. Shikimate:NADP+ 3-oxidoreductase
   NADP(+) + shikimate -> H+ + NADPH + 3-dehydroshikimate  (cytoplasm)
   Genes: KLMA_40161

1454. 3-Dehydroquinate hydro-lyase
   H2O + 3-dehydroshikimate -> 3-dehydroquinate  (cytoplasm)
   Genes: KLMA_40161

1455. Hydrogen selenide:NADP+ oxidoreductase
   3 H2O + 3 NADP(+) + hydrogen selenide -> 5 H+ + 3 NADPH + selenite  (cytoplasm)
   Genes: KLMA_10682

1456. Hydrogen selenide:NADP+ oxidoreductase
   5 H+ + 3 NADPH + selenite -> 3 H2O + 3 NADP(+) + hydrogen selenide  (cytoplasm)
   Genes: KLMA_10682

1457. methaneselenol:NADP+ oxidoreductase
   2 H2O + 2 NADP(+) + methaneselenol -> 2 H+ + 2 NADPH + methylselenic acid  (cytoplasm)
   Genes: KLMA_10682

1458. methaneselenol:NADP+ oxidoreductase
   2 H+ + 2 NADPH + methylselenic acid -> 2 H2O + 2 NADP(+) + methaneselenol  (cytoplasm)
   Genes: KLMA_10682

1459. Isocitrate:NADP+ oxidoreductase (decarboxylating)
   NADP(+) + isocitrate -> CO2 + NADPH + 2-oxoglutarate  (cytoplasm)
   Genes: KLMA_40470

1460. L-Tryptophan:2-oxoglutarate aminotransferase
   2-oxoglutarate + L-tryptophan -> L-glutamate + indole-3-pyruvate  (cytoplasm)
   Genes: KLMA_50151

1461. L-Tryptophan:phenylpyruvate aminotransferase
   L-phenylalanine + indole-3-pyruvate -> L-tryptophan + keto-phenylpyruvate  (cytoplasm)
   Genes: KLMA_60423

1462. L-Tryptophan -tRNA(Trp) ligase (AMP-forming)
   ATP + L-tryptophan + tRNA(Trp), cytoplasmic -> AMP + diphosphate + Trp-tRNA(Trp)  (cytoplasm)
   Genes: KLMA_10692

1463. r_KLMA_10018_peptide_translation
   719 ATP + 1438 H2O + 719 GTP + 27 Val-tRNA(Val) + 24 Ile-tRNA(Ile) + 34 Leu-tRNA(Leu) + 2 Trp-tRNA(Trp) + 5 Met-tRNA(Met) + 7 Cys-tRNA(Cys) + 10 His-tRNA(His) + 13 Tyr-tRNA(Tyr) + 20 Ala-tRNA(Ala) + 20 Asn-tRNA(Asn) + 10 Gln-tRNA(Gln) + 29 Gly-tRNA(Gly) + 30 Lys-tRNA(Lys) + 13 Phe-tRNA(Phe) + 15 Pro-tRNA(Pro) + 32 Ser-tRNA(Ser) + 20 Thr-tRNA(Thr) + 12 Asp-tRNA(Asp) + 12 s_0428 + 24 s_0748 -> 1438 H+ + 719 ADP + 1438 phosphate + 719 GDP + 27 tRNA(Val), cytoplasmic + 24 tRNA(Ile), cytoplasmic + 34 tRNA(Leu), cytoplasmic + 2 tRNA(Trp), cytoplasmic + 5 tRNA(Met), cytoplasmic + 7 tRNA(Cys), cytoplasmic + 10 tRNA(His), cytoplasmic + 13 tRNA(Tyr), cytoplasmic + 20 tRNA(Ala), cytoplasmic + 20 tRNA(Asn), cytoplasmic + 10 tRNA(Gln), cytoplasmic + 29 tRNA(Gly), cytoplasmic + 30 tRNA(Lys), cytoplasmic + 13 tRNA(Phe), cytoplasmic + 15 tRNA(Pro), cytoplasmic + 32 tRNA(Ser), cytoplasmic + 20 tRNA(Thr), cytoplasmic + 12 tRNA(Asp), cytoplasmic + KLMA 10018 peptide + 12 s_1583 + 24 s_1591  (cytoplasm)

1464. KLMA_10018 folding into c
   KLMA 10018 peptide -> KLMA 10018 folding  (cytoplasm)

1465. r_0609_1_fwd_complex_formation
   KLMA 10018 folding -> r 0609 1 fwd complex  (cytoplasm)

1466. r_0609_1_rvs_complex_formation
   KLMA 10018 folding -> r 0609 1 rvs complex  (cytoplasm)

1467. r_0677_1_fwd_complex_formation
   KLMA 10018 folding -> r 0677 1 fwd complex  (cytoplasm)

1468. r_0677_1_rvs_complex_formation
   KLMA 10018 folding -> r 0677 1 rvs complex  (cytoplasm)

1469. r_1129_1_complex_formation
   KLMA 10018 folding -> r 1129 1 complex  (cytoplasm)

1470. r_1130_1_complex_formation
   KLMA 10018 folding -> r 1130 1 complex  (cytoplasm)

1471. KLMA_10018 Misfolding
   KLMA 10018 folding -> KLMA 10018 misfolding  (cytoplasm)

1472. KLMA_10018 Misfolding
   KLMA 10018 misfolding -> KLMA 10018 subunit  (cytoplasm)

1473. r_KLMA_10018_subunit_degradation
   465 ATP + 465 H2O + KLMA 10018 subunit -> 465 H+ + 465 ADP + 465 phosphate + 29 L-glycine + 32 L-serine + 24 L-glutamate + 10 L-glutamine + 12 L-aspartate + 20 L-alanine + 20 L-asparagine + 12 L-arginine + 20 L-threonine + 7 L-cysteine + 2 L-tryptophan + 5 L-methionine + 34 L-leucine + 27 L-valine + 24 L-isoleucine + 30 L-lysine + 15 L-proline + 10 L-histidine + 13 L-phenylalanine + 13 L-tyrosine  (cytoplasm)

1474. L-aspartate:L-glutamine amido-ligase (AMP-forming)
   ATP + H2O + L-glutamine + L-aspartate -> H+ + AMP + diphosphate + L-glutamate + L-asparagine  (cytoplasm)
   Genes: KLMA_20665

1475. 7,8-dihydropteroate:L-glutamate ligase (ADP-forming)
   ATP + L-glutamate + 7,8-dihydropteroate -> H+ + ADP + phosphate + dihydrofolic acid  (cytoplasm)
   Genes: KLMA_20202

1476. dihydrofolate:NAD+ oxidoreductase
   NAD + dihydrofolic acid -> H+ + NADH + folate  (cytoplasm)
   Genes: KLMA_20779

1477. 5,6,7,8-tetrahydrofolate:NAD+ oxidoreductase
   4 H+ + 2 NADH + folate -> 2 NAD + THF  (cytoplasm)
   Genes: KLMA_20779

1478. glycine synthase;
   NAD + L-glycine + THF -> CO2 + 2 H+ + NADH + ammonium + 5,10-methylenetetrahydrofolate  (cytoplasm)
   Genes: KLMA_60420

1479. 5,10-Methylenetetrahydrofolate:glycine hydroxymethyltransferase
   2 H+ + H2O + 5,10-methylenetetrahydrofolate + L-glycine -> THF + L-serine  (cytoplasm)
   Genes: KLMA_20305

1480. Palmitoyl-CoA:L-serine C-palmitoyltransferase (decarboxylating)
   palmitoyl-CoA + L-serine -> CO2 + CoA + 3-ketosphinganine  (cytoplasm)
   Genes: KLMA_10599

1481. L-serine ammonia-lyase
   L-serine -> pyruvate + ammonium  (cytoplasm)
   Genes: KLMA_10018

1482. L-serine ammonia-lyase
   pyruvate + ammonium -> L-serine  (cytoplasm)
   Genes: KLMA_10018

1483. L-serine ammonia-lyase
   L-serine -> pyruvate + ammonium  (cytoplasm)
   Genes: KLMA_50297

1484. L-serine ammonia-lyase
   pyruvate + ammonium -> L-serine  (cytoplasm)
   Genes: KLMA_50297

1485. L-serine ammonia-lyase
   L-serine -> pyruvate + ammonium  (cytoplasm)
   Genes: KLMA_20637

1486. L-serine ammonia-lyase
   pyruvate + ammonium -> L-serine  (cytoplasm)
   Genes: KLMA_20637

1487. 5,10-Methylenetetrahydrofolate:glycine hydroxymethyltransferase
   THF + L-serine -> 2 H+ + H2O + 5,10-methylenetetrahydrofolate + L-glycine  (cytoplasm)
   Genes: KLMA_50050

1488. 5,10-methylenetetrahydrofolate:NAD+ oxidoreductase
   NAD + 5,10-methylenetetrahydrofolate -> NADH + 5,10-methenyl-THF  (cytoplasm)
   Genes: KLMA_10419

1489. 5,10-methylenetetrahydrofolate:NAD+ oxidoreductase
   NADH + 5,10-methenyl-THF -> NAD + 5,10-methylenetetrahydrofolate  (cytoplasm)
   Genes: KLMA_10419

1490. 5,10-methylenetetrahydrofolate:NADP+ oxidoreductase
   NADP(+) + 5,10-methylenetetrahydrofolate -> NADPH + 5,10-methenyl-THF  (cytoplasm)
   Genes: KLMA_60087

1491. 5,10-methylenetetrahydrofolate:NADP+ oxidoreductase
   NADPH + 5,10-methenyl-THF -> NADP(+) + 5,10-methylenetetrahydrofolate  (cytoplasm)
   Genes: KLMA_60087

1492. 5,10-methylenetetrahydrofolate:NADP+ oxidoreductase
   NADP(+) + 5,10-methylenetetrahydrofolate -> NADPH + 5,10-methenyl-THF  (cytoplasm)
   Genes: KLMA_70359

1493. 5,10-methylenetetrahydrofolate:NADP+ oxidoreductase
   NADPH + 5,10-methenyl-THF -> NADP(+) + 5,10-methylenetetrahydrofolate  (cytoplasm)
   Genes: KLMA_70359

1494. 5-methyltetrahydrofolate:NAD+ oxidoreductase
   H+ + NADH + 5,10-methylenetetrahydrofolate -> NAD + 5-methyltetrahydrofolate  (cytoplasm)
   Genes: KLMA_60378

1495. 5-Methyltetrahydrofolate:L-homocysteine S-methyltransferase
   2 H+ + L-homocysteine + 5-methyltetrahydrofolate -> THF + L-methionine  (cytoplasm)
   Genes: KLMA_80348

1496. ATP:L-methionine S-adenosyltransferase
   ATP + H2O + L-methionine -> diphosphate + phosphate + S-adenosyl-L-methionine  (cytoplasm)
   Genes: KLMA_10079

1497. S-Adenosyl-L-methionine:zymosterol C-methyltransferase
   S-adenosyl-L-methionine + zymosterol -> H+ + fecosterol + S-adenosyl-L-homocysteine  (cytoplasm)
   Genes: KLMA_30671

1498. S-Adenosyl-L-homocysteine hydrolase
   H2O + S-adenosyl-L-homocysteine -> L-homocysteine + adenosine  (cytoplasm)
   Genes: KLMA_30687

1499. ATP:adenosine 5'-phosphotransferase
   ATP + adenosine -> H+ + ADP + AMP  (cytoplasm)
   Genes: KLMA_60427

1500. ATP:adenosine 5'-phosphotransferase
   ATP + adenosine -> H+ + ADP + AMP  (cytoplasm)
   Genes: KLMA_60464

1501. Adenosine aminohydrolase
   H+ + H2O + adenosine -> ammonium + inosine  (cytoplasm)
   Genes: KLMA_30705

1502. Adenosine aminohydrolase
   H+ + H2O + adenosine -> ammonium + inosine  (cytoplasm)
   Genes: KLMA_30405

1503. Adenosine:phosphate alpha-D-ribosyltransferase
   phosphate + adenosine -> alpha-D-ribose 1-phosphate + adenine  (cytoplasm)
   Genes: KLMA_70249

1504. Adenine aminohydrolase
   H+ + H2O + adenine -> ammonium + hypoxanthine  (cytoplasm)
   Genes: KLMA_10747

1505. Adenosine:phosphate alpha-D-ribosyltransferase
   alpha-D-ribose 1-phosphate + adenine -> phosphate + adenosine  (cytoplasm)
   Genes: KLMA_70249

1506. N-Ribosylnicotinamide:orthophosphate ribosyltransferase
   H+ + alpha-D-ribose 1-phosphate + nicotinamide -> phosphate + nicotinamide ribose  (cytoplasm)
   Genes: KLMA_70249

1507. N-ribosylnicotinamide ribohydrolase
   H2O + nicotinamide ribose -> H+ + D-ribose + nicotinamide  (cytoplasm)
   Genes: KLMA_10297

1508. ATP:D-ribose 5-phosphotransferase
   ATP + D-ribose -> H+ + ADP + D-ribose 5-phosphate  (cytoplasm)
   Genes: KLMA_10157

1509. ATP:D-ribose-5-phosphate diphosphotransferase
   ATP + D-ribose 5-phosphate -> H+ + AMP + PRPP  (cytoplasm)
   Genes: KLMA_10176

1510. Nicotinate D-ribonucleotide:diphosphate phosphoribosyltransferase
   H+ + PRPP + nicotinate -> diphosphate + nicotinic acid D-ribonucleotide  (cytoplasm)
   Genes: KLMA_20811

1511. Nicotinate D-ribonucleotide:diphosphate phosphoribosyltransferase
   diphosphate + nicotinic acid D-ribonucleotide -> H+ + PRPP + nicotinate  (cytoplasm)
   Genes: KLMA_20811

1512. Nicotinate D-ribonucleoside:orthophosphate ribosyltransferase
   H+ + alpha-D-ribose 1-phosphate + nicotinate -> phosphate + nicotinate D-ribonucleoside  (cytoplasm)
   Genes: KLMA_70249

1513. Nicotinate D-ribonucleoside:orthophosphate ribosyltransferase
   phosphate + nicotinate D-ribonucleoside -> H+ + alpha-D-ribose 1-phosphate + nicotinate  (cytoplasm)
   Genes: KLMA_70249

1514. ATP[c]+nicotinate D-ribonucleoside[c]=>ADP[c]+nicotinic acid D-ribonucleotide[c]
   ATP + nicotinate D-ribonucleoside -> H+ + ADP + nicotinic acid D-ribonucleotide  (cytoplasm)
   Genes: KLMA_60261

1515. ATP:nicotinamide-nucleotide adenylyltransferase
   4 H+ + ATP + nicotinic acid D-ribonucleotide -> diphosphate + deamido-NAD(+)  (cytoplasm)
   Genes: KLMA_40046